Organism: Escherichia coli (strain 55989 / EAEC)
Category: Metabolite Pathway / Metabolic
Propagated by homology from SMP0641386

Description
Phospholipids are membrane components in E. coli. The major phospholipids of E. coli are phosphatidylethanolamine, phosphatidylglycerol, and cardiolipin. All phospholipids contain sn-glycerol-3-phosphate esterified with fatty acids at the sn-1 and sn-2 positions. The reaction starts from a glycerone phosphate (dihydroxyacetone phosphate) produced in glycolysis. The glycerone phosphate is transformed into an sn-glycerol 3-phosphate (glycerol 3 phosphate) by NADPH-driven glycerol-3-phosphate dehydrogenase. sn-Glycerol 3-phosphate is transformed to a 1-acyl-sn-glycerol 3-phosphate (lysophosphatidic acid). This can be achieved by an sn-glycerol-3-phosphate acyltransferase that interacts either with a long-chain acyl-CoA or with an acyl-[acp]. The 1-acyl-sn-glycerol 3-phosphate is transformed into a 1,2-diacyl-sn-glycerol 3-phosphate (phosphatidic acid) through a 1-acylglycerol-3-phosphate O-acyltransferase. This compound is then converted into a CPD-diacylglycerol through a CTP phosphatidate cytididyltransferase. CPD-diacylglycerol can be transformed either into an L-1-phosphatidylserine or an L-1-phosphatidylglycerol-phosphate through a phosphatidylserine synthase or a phosphatidylglycerophosphate synthase, respectively. The L-1-phosphatidylserine transforms into L-1-phosphatidylethanolamine through a phosphatidylserine decarboxylase. On the other hand, L-1-phosphatidylglycerol-phosphate gets transformed into an L-1-phosphatidyl-glycerol through a phosphatidylglycerophosphatase. These 2 products combine to produce a cardiolipin and an ethanolamine. The L-1 phosphatidyl-glycerol can also interact with cardiolipin synthase resulting in a glycerol and a cardiolipin.

References
PMID 19165319

Pathway: Cardiolipin Biosynthesis CL(12:0/14:0(3-OH)/12:0/14:0(3-OH)) (SMP0670131)